# Viral life cycle - HIV-1 - Marinobacter sp. BSs20148
KEGG pathway mbs03250
Organism: Marinobacter sp. BSs20148 (Prokaryotes > Bacteria > other Gammaproteobacteria > Marinobacter)
Derived from the reference map by orthology, which does not show that the pathway is active here.
Class: Genetic Information Processing > Information processing in viruses

[Genes]
- ppiA (MRBBS_1724): Peptidyl-prolyl cis-trans isomerase A [K03767; EC 5.2.1.8]
